# Carbon metabolism - Arcobacter nitrofigilis
KEGG pathway ant01200
Organism: Arcobacter nitrofigilis (Prokaryotes > Bacteria > Campylobacterota > Arcobacter)
The steps and any description are KEGG's general ones. This genome's genes are matched to them by orthology.
Class: Pathway map

Glycolysis, core module involving three-carbon compounds (module M00002, complete in this genome)
1. Glycerone phosphate <=> D-Glyceraldehyde 3-phosphate. D-Glyceraldehyde 3-phosphate <=> Glycerone phosphate (R01015, EC 5.3.1.1). Catalysed by triosephosphate isomerase (TIM): Arnit_0424.
2. D-Glyceraldehyde 3-phosphate <=> 3-Phospho-D-glyceroyl phosphate. D-Glyceraldehyde 3-phosphate + Orthophosphate + NAD+ <=> 3-Phospho-D-glyceroyl phosphate + NADH + H+ (R01061, EC 1.2.1.12). Catalysed by glyceraldehyde 3-phosphate dehydrogenase (phosphorylating): Arnit_0422.
3. 3-Phospho-D-glyceroyl phosphate <=> 3-Phospho-D-glycerate. ATP + 3-Phospho-D-glycerate <=> ADP + 3-Phospho-D-glyceroyl phosphate (R01512, EC 2.7.2.3). Catalysed by phosphoglycerate kinase: Arnit_0423.
4. 3-Phospho-D-glycerate <=> 2-Phospho-D-glycerate. 2-Phospho-D-glycerate <=> 3-Phospho-D-glycerate (R01518, EC 5.4.2.12). Catalysed by 2,3-bisphosphoglycerate-independent phosphoglycerate mutase: Arnit_2628.
5. 2-Phospho-D-glycerate <=> Phosphoenolpyruvate. 2-Phospho-D-glycerate <=> Phosphoenolpyruvate + H2O (R00658, EC 4.2.1.11). Catalysed by enolase 1/2/3: Arnit_2956.
6. Phosphoenolpyruvate => Pyruvate. ATP + Pyruvate <=> ADP + Phosphoenolpyruvate (R00200, EC 2.7.1.40). Catalysed by pyruvate kinase: Arnit_1035, Arnit_2766, Arnit_2934.

Pentose phosphate pathway, non-oxidative phase, fructose-6P => ribose-5P (module M00007, complete in this genome)
1. D-Fructose 6-phosphate + D-Glyceraldehyde 3-phosphate <=> D-Erythrose 4-phosphate + D-Xylulose 5-phosphate (R01067, EC 2.2.1.1). Catalysed by transketolase: Arnit_2527, Arnit_2929, Arnit_2930.
2. D-Erythrose 4-phosphate + D-Fructose 6-phosphate <=> Sedoheptulose 7-phosphate + D-Glyceraldehyde 3-phosphate. Sedoheptulose 7-phosphate + D-Glyceraldehyde 3-phosphate <=> D-Erythrose 4-phosphate + D-Fructose 6-phosphate (R08575, EC 2.2.1.2). Catalysed by transaldolase: Arnit_2857.
3. Sedoheptulose 7-phosphate + D-Glyceraldehyde 3-phosphate <=> D-Ribose 5-phosphate + D-Xylulose 5-phosphate (R01641, EC 2.2.1.1). Catalysed by transketolase: Arnit_2527, Arnit_2929, Arnit_2930.
4. D-Xylulose 5-phosphate <=> D-Ribulose 5-phosphate. D-Ribulose 5-phosphate <=> D-Xylulose 5-phosphate (R01529, EC 5.1.3.1). Catalysed by ribulose-phosphate 3-epimerase: Arnit_2160.
5. D-Ribulose 5-phosphate <=> D-Ribose 5-phosphate. D-Ribose 5-phosphate <=> D-Ribulose 5-phosphate (R01056, EC 5.3.1.6). Catalysed by ribose 5-phosphate isomerase B: Arnit_0907.

Entner-Doudoroff pathway, glucose-6P => glyceraldehyde-3P + pyruvate (module M00008, complete in this genome)
1. beta-D-Glucose 6-phosphate => D-Glucono-1,5-lactone 6-phosphate. beta-D-Glucose 6-phosphate + NADP+ <=> D-Glucono-1,5-lactone 6-phosphate + NADPH + H+ (R02736, EC 1.1.1.363, 1.1.1.49). Catalysed by glucose-6-phosphate 1-dehydrogenase: Arnit_0214.
2. D-Glucono-1,5-lactone 6-phosphate => 6-Phospho-D-gluconate. D-Glucono-1,5-lactone 6-phosphate + H2O <=> 6-Phospho-D-gluconate (R02035, EC 3.1.1.31). Catalysed by 6-phosphogluconolactonase: Arnit_0215.
3. 6-Phospho-D-gluconate => 2-Dehydro-3-deoxy-6-phospho-D-gluconate. 6-Phospho-D-gluconate <=> 2-Dehydro-3-deoxy-6-phospho-D-gluconate + H2O (R02036, EC 4.2.1.12). Catalysed by phosphogluconate dehydratase: Arnit_0216.
4. 2-Dehydro-3-deoxy-6-phospho-D-gluconate <=> D-Glyceraldehyde 3-phosphate + Pyruvate (R05605, EC 4.1.2.14). Catalysed by 2-dehydro-3-deoxyphosphogluconate aldolase / (4S)-4-hydroxy-2-oxoglutarate aldolase: Arnit_0217.

Citrate cycle, first carbon oxidation, oxaloacetate => 2-oxoglutarate (module M00010, complete in this genome)
1. Oxaloacetate + Acetyl-CoA <=> Citrate. Citrate + CoA <=> Acetyl-CoA + H2O + Oxaloacetate (R00351, EC 2.3.3.1, 2.3.3.5). Catalysed by citrate synthase: Arnit_2657; 2-methylcitrate synthase: Arnit_2728.
2. Citrate => Isocitrate. Citrate <=> cis-Aconitate + H2O (R01325, EC 4.2.1.3). Catalysed by aconitate hydratase: Arnit_1972; aconitate hydratase 2 / 2-methylisocitrate dehydratase: Arnit_1350. Then: Isocitrate <=> cis-Aconitate + H2O (R01900, EC 4.2.1.3). Catalysed by aconitate hydratase: Arnit_1972; aconitate hydratase 2 / 2-methylisocitrate dehydratase: Arnit_1350. Alternatively: Citrate <=> Isocitrate (R01324, EC 4.2.1.3). Catalysed by aconitate hydratase: Arnit_1972; aconitate hydratase 2 / 2-methylisocitrate dehydratase: Arnit_1350.
3. Isocitrate => 2-Oxoglutarate. Isocitrate + NADP+ <=> Oxalosuccinate + NADPH + H+ (R01899, EC 1.1.1.42). Catalysed by isocitrate dehydrogenase: Arnit_1921. Then: Oxalosuccinate <=> 2-Oxoglutarate + CO2 (R00268, EC 1.1.1.42). Catalysed by isocitrate dehydrogenase: Arnit_1921. Alternatively: Isocitrate + NADP+ <=> 2-Oxoglutarate + CO2 + NADPH + H+ (R00267, EC 1.1.1.42). Catalysed by isocitrate dehydrogenase: Arnit_1921.

Pyruvate oxidation, pyruvate => acetyl-CoA (module M00307, complete in this genome)
1. Pyruvate + Thiamin diphosphate => 2-(alpha-Hydroxyethyl)thiamine diphosphate. Pyruvate + Thiamin diphosphate <=> 2-(alpha-Hydroxyethyl)thiamine diphosphate + CO2 (R00014, EC 1.2.4.1). Catalysed by pyruvate dehydrogenase E1 component: Arnit_2604.
2. 2-(alpha-Hydroxyethyl)thiamine diphosphate + Enzyme N6-(lipoyl)lysine <=> [Dihydrolipoyllysine-residue acetyltransferase] S-acetyldihydrolipoyllysine + Thiamin diphosphate (R03270, EC 1.2.4.1). Catalysed by pyruvate dehydrogenase E1 component: Arnit_2604.
3. [Dihydrolipoyllysine-residue acetyltransferase] S-acetyldihydrolipoyllysine => Acetyl-CoA + Enzyme N6-(dihydrolipoyl)lysine. Acetyl-CoA + Enzyme N6-(dihydrolipoyl)lysine <=> CoA + [Dihydrolipoyllysine-residue acetyltransferase] S-acetyldihydrolipoyllysine (R02569, EC 2.3.1.12). Catalysed by pyruvate dehydrogenase E2 component (dihydrolipoyllysine-residue acetyltransferase): Arnit_2605.
Alternative to steps 1-3: Pyruvate => Acetyl-CoA. Pyruvate + CoA + NAD+ <=> Acetyl-CoA + CO2 + NADH + H+ (R00209, EC 1.2.1.104). Catalysed by pyruvate dehydrogenase E1 component: Arnit_2604; dihydrolipoyl dehydrogenase: Arnit_2606; pyruvate dehydrogenase E2 component (dihydrolipoyllysine-residue acetyltransferase): Arnit_2605. Alternatively: 2 Reduced ferredoxin + Acetyl-CoA + CO2 + 2 H+ <=> 2 Oxidized ferredoxin + Pyruvate + CoA (R01196, EC 1.2.7.1, 1.2.7.11). Catalysed by pyruvate ferredoxin oxidoreductase alpha subunit: Arnit_0285; pyruvate ferredoxin oxidoreductase beta subunit: Arnit_0284; pyruvate ferredoxin oxidoreductase delta subunit: Arnit_0286; 2-oxoglutarate/2-oxoacid ferredoxin oxidoreductase subunit alpha: Arnit_2140; 2-oxoglutarate/2-oxoacid ferredoxin oxidoreductase subunit beta: Arnit_2141. Alternatively: Pyruvate + CoA + Oxidized flavodoxin <=> Acetyl-CoA + CO2 + Reduced flavodoxin (R10866, EC 1.2.8.1). Catalysed by pyruvate synthase (flavodoxin) subunit A: Arnit_0285; pyruvate synthase (flavodoxin) subunit B: Arnit_0284; pyruvate synthase (flavodoxin) subunit C: Arnit_0287; pyruvate synthase (flavodoxin) subunit D: Arnit_0286.
4. Enzyme N6-(dihydrolipoyl)lysine => Enzyme N6-(lipoyl)lysine. Enzyme N6-(dihydrolipoyl)lysine + NAD+ <=> Enzyme N6-(lipoyl)lysine + NADH + H+ (R07618, EC 1.8.1.4). Catalysed by dihydrolipoyl dehydrogenase: Arnit_2606.

Cysteine biosynthesis, serine => cysteine (module M00021, complete in this genome)
1. L-Serine => O-Acetyl-L-serine. L-Serine + Acetyl-CoA <=> O-Acetyl-L-serine + CoA (R00586, EC 2.3.1.30). Catalysed by serine O-acetyltransferase: Arnit_1969.
2. O-Acetyl-L-serine + Hydrogen sulfide => L-Cysteine. O-Acetyl-L-serine + Hydrogen sulfide <=> L-Cysteine + Acetate (R00897, EC 2.5.1.47). Catalysed by cysteine synthase: Arnit_3087.

Phosphate acetyltransferase-acetate kinase pathway, acetyl-CoA => acetate (module M00579, complete in this genome)
1. Acetyl-CoA <=> Acetyl phosphate. Acetyl-CoA + Orthophosphate <=> CoA + Acetyl phosphate (R00230, EC 2.3.1.8). Catalysed by phosphate acetyltransferase: Arnit_0755.
2. Acetyl phosphate <=> Acetate. ATP + Acetate <=> ADP + Acetyl phosphate (R00315, EC 2.7.2.1). Catalysed by acetate kinase: Arnit_0754, Arnit_0758.

Reductive pentose phosphate cycle (Calvin cycle) (module M00165, partly present)
1. CO2 + D-Ribulose 1,5-bisphosphate => 3-Phospho-D-glycerate. Reaction R00024. No gene is listed for this step.
2. 3-Phospho-D-glycerate <=> 3-Phospho-D-glyceroyl phosphate. Reaction R01512 (Arnit_0423), as in step 3 of module M00002.
3. 3-Phospho-D-glyceroyl phosphate <=> D-Glyceraldehyde 3-phosphate. Reaction R01061 (Arnit_0422), as in step 2 of module M00002.
4. D-Glyceraldehyde 3-phosphate <=> Glycerone phosphate. Reaction R01015 (Arnit_0424), as in step 1 of module M00002.
5. D-Glyceraldehyde 3-phosphate + Glycerone phosphate <=> D-Fructose 1,6-bisphosphate. D-Fructose 1,6-bisphosphate <=> Glycerone phosphate + D-Glyceraldehyde 3-phosphate (R01068, EC 4.1.2.13). Catalysed by fructose-bisphosphate aldolase, class II: Arnit_0611.
6. D-Fructose 1,6-bisphosphate => D-Fructose 6-phosphate. D-Fructose 1,6-bisphosphate + H2O <=> D-Fructose 6-phosphate + Orthophosphate (R00762, EC 3.1.3.11). Catalysed by fructose-1,6-bisphosphatase I: Arnit_1720.
7. D-Fructose 6-phosphate + D-Glyceraldehyde 3-phosphate <=> D-Erythrose 4-phosphate + D-Xylulose 5-phosphate. Reaction R01067 (Arnit_2527, Arnit_2929, Arnit_2930), as in step 1 of module M00007.
8. D-Erythrose 4-phosphate + Glycerone phosphate => Sedoheptulose 1,7-bisphosphate. Sedoheptulose 1,7-bisphosphate <=> Glycerone phosphate + D-Erythrose 4-phosphate (R01829, EC 4.1.2.13). Catalysed by fructose-bisphosphate aldolase, class II: Arnit_0611.
9. From the product of step 7: D-Erythrose 4-phosphate + D-Fructose 6-phosphate <=> Sedoheptulose 7-phosphate + D-Glyceraldehyde 3-phosphate. Reaction R08575 (Arnit_2857), as in step 2 of module M00007.
10. From the product of step 8: Sedoheptulose 1,7-bisphosphate => Sedoheptulose 7-phosphate. Reaction R01845. No gene is listed for this step.
11. Sedoheptulose 7-phosphate + D-Glyceraldehyde 3-phosphate <=> D-Ribose 5-phosphate + D-Xylulose 5-phosphate. Reaction R01641 (Arnit_2527, Arnit_2929, Arnit_2930), as in step 3 of module M00007.
12. D-Ribose 5-phosphate <=> D-Ribulose 5-phosphate. Reaction R01056 (Arnit_0907), as in step 5 of module M00007.
13. From the product of step 11: D-Xylulose 5-phosphate <=> D-Ribulose 5-phosphate. Reaction R01529 (Arnit_2160), as in step 4 of module M00007.
14. D-Ribulose 5-phosphate => D-Ribulose 1,5-bisphosphate. Reaction R01523. No gene is listed for this step.

Pentose phosphate pathway (Pentose phosphate cycle) (module M00004, partly present)
1. beta-D-Glucose 6-phosphate => D-Glucono-1,5-lactone 6-phosphate. Reaction R02736 (Arnit_0214), as in step 1 of module M00008. Alternatively: beta-D-Glucose 6-phosphate + NAD+ <=> D-Glucono-1,5-lactone 6-phosphate + NADH + H+ (R10907, EC 1.1.1.363). Catalysed by glucose-6-phosphate 1-dehydrogenase: Arnit_0214.
2. D-Glucono-1,5-lactone 6-phosphate => 6-Phospho-D-gluconate. Reaction R02035 (Arnit_0215), as in step 2 of module M00008.
3. 6-Phospho-D-gluconate => D-Ribulose 5-phosphate. Reaction R01528 or R10221. No gene is listed for this step.
4. D-Ribulose 5-phosphate <=> D-Xylulose 5-phosphate. Reaction R01529 (Arnit_2160), as in step 4 of module M00007.
5. From the product of step 3: D-Ribulose 5-phosphate <=> D-Ribose 5-phosphate. Reaction R01056 (Arnit_0907), as in step 5 of module M00007.
6. D-Ribose 5-phosphate + D-Xylulose 5-phosphate <=> Sedoheptulose 7-phosphate + D-Glyceraldehyde 3-phosphate. Reaction R01641 (Arnit_2527, Arnit_2929, Arnit_2930), as in step 3 of module M00007.
7. Sedoheptulose 7-phosphate + D-Glyceraldehyde 3-phosphate <=> D-Erythrose 4-phosphate + D-Fructose 6-phosphate. Reaction R08575 (Arnit_2857), as in step 2 of module M00007.
8. D-Erythrose 4-phosphate + D-Xylulose 5-phosphate <=> D-Fructose 6-phosphate + D-Glyceraldehyde 3-phosphate. Reaction R01067 (Arnit_2527, Arnit_2929, Arnit_2930), as in step 1 of module M00007.
9. D-Fructose 6-phosphate <=> alpha-D-Glucose 6-phosphate. alpha-D-Glucose 6-phosphate <=> D-Fructose 6-phosphate (R13199, EC 5.3.1.9). Catalysed by glucose-6-phosphate isomerase: Arnit_0219, Arnit_0364.
10. alpha-D-Glucose 6-phosphate <=> beta-D-Glucose 6-phosphate (R02739, EC 5.3.1.9). Catalysed by glucose-6-phosphate isomerase: Arnit_0219, Arnit_0364.

Citrate cycle (TCA cycle, Krebs cycle) (module M00009, partly present)
1. Acetyl-CoA + Oxaloacetate <=> Citrate. Reaction R00351 (Arnit_2657, Arnit_2728), as in step 1 of module M00010.
2. Citrate => Isocitrate. Reaction R01325 (Arnit_1972, Arnit_1350), as in step 2 of module M00010. Then: Reaction R01900 (Arnit_1972, Arnit_1350), as in step 2 of module M00010. Alternatively: Reaction R01324 (Arnit_1972, Arnit_1350), as in step 2 of module M00010.
3. Isocitrate => 2-Oxoglutarate. Reaction R01899 (Arnit_1921), as in step 3 of module M00010. Then: Reaction R00268 (Arnit_1921), as in step 3 of module M00010. Alternatively: Reaction R00267 (Arnit_1921), as in step 3 of module M00010.
4. 2-Oxoglutarate + Enzyme N6-(lipoyl)lysine => [Dihydrolipoyllysine-residue succinyltransferase] S-succinyldihydrolipoyllysine. Reaction R00621 then R03316 or R01700. No gene is listed for this step.
5. [Dihydrolipoyllysine-residue succinyltransferase] S-succinyldihydrolipoyllysine => Succinyl-CoA + Enzyme N6-(dihydrolipoyl)lysine. Reaction R02570. No gene is listed for this step.
6. Enzyme N6-(dihydrolipoyl)lysine => Enzyme N6-(lipoyl)lysine. Reaction R07618 (Arnit_2606), as in step 4 of module M00307.
Alternative to steps 4-5: 2-Oxoglutarate <=> Succinyl-CoA. 2 Reduced ferredoxin + Succinyl-CoA + CO2 + 2 H+ <=> 2 Oxidized ferredoxin + 2-Oxoglutarate + CoA (R01197, EC 1.2.7.11, 1.2.7.3). Catalysed by 2-oxoglutarate/2-oxoacid ferredoxin oxidoreductase subunit alpha: Arnit_2140; 2-oxoglutarate/2-oxoacid ferredoxin oxidoreductase subunit beta: Arnit_2141; 2-oxoglutarate ferredoxin oxidoreductase subunit delta: Arnit_2139; 2-oxoglutarate ferredoxin oxidoreductase subunit gamma: Arnit_2142.
7. Succinyl-CoA <=> Succinate. ATP + Succinate + CoA <=> ADP + Orthophosphate + Succinyl-CoA (R00405, EC 6.2.1.5). Catalysed by succinyl-CoA synthetase alpha subunit: Arnit_2687; succinyl-CoA synthetase beta subunit: Arnit_2686.
8. Succinate <=> Fumarate. Reaction R02164. No gene is listed for this step.
9. Fumarate <=> (S)-Malate. (S)-Malate <=> Fumarate + H2O (R01082, EC 4.2.1.2). Catalysed by fumarate hydratase, class I: Arnit_0445, Arnit_0674; fumarate hydratase, class II: Arnit_2994.
10. (S)-Malate => Oxaloacetate. (S)-Malate + NAD+ <=> Oxaloacetate + NADH + H+ (R00342, EC 1.1.1.37). Catalysed by malate dehydrogenase: Arnit_1922. Alternatively: (S)-Malate + Quinone <=> Oxaloacetate + Hydroquinone (R00361, EC 1.1.5.4). Catalysed by malate dehydrogenase (quinone): Arnit_0766.

Methylcitrate cycle (module M00982, partly present)
1. Oxaloacetate + Propanoyl-CoA <=> 2-Methylcitrate. 2-Methylcitrate + CoA <=> Propanoyl-CoA + Oxaloacetate + H2O (R00931, EC 2.3.3.5). Catalysed by 2-methylcitrate synthase: Arnit_2728.
2. 2-Methylcitrate => 2-Methyl-trans-aconitate. 2-Methylcitrate <=> 2-Methyl-trans-aconitate + H2O (R11263, EC 4.2.1.117). Catalysed by 2-methylcitrate dehydratase (2-methyl-trans-aconitate forming): Arnit_2729.
3. 2-Methyl-trans-aconitate <=> (Z)-But-2-ene-1,2,3-tricarboxylate (R11264, EC 5.3.3.-). Catalysed by 2-methylaconitate isomerase: Arnit_2730.
4. (Z)-But-2-ene-1,2,3-tricarboxylate <=> (2S,3R)-3-Hydroxybutane-1,2,3-tricarboxylate. (2S,3R)-3-Hydroxybutane-1,2,3-tricarboxylate <=> (Z)-But-2-ene-1,2,3-tricarboxylate + H2O (R04425, EC 4.2.1.99). Catalysed by aconitate hydratase 2 / 2-methylisocitrate dehydratase: Arnit_1350; aconitate hydratase A / 2-methylisocitrate dehydratase: Arnit_1972.
5. (2S,3R)-3-Hydroxybutane-1,2,3-tricarboxylate <=> Succinate. (2S,3R)-3-Hydroxybutane-1,2,3-tricarboxylate <=> Pyruvate + Succinate (R00409, EC 4.1.3.30). Catalysed by methylisocitrate lyase: Arnit_2727.
6. Succinate <=> Fumarate. Reaction R02164. No gene is listed for this step.
7. Fumarate <=> (S)-Malate. Reaction R01082 (Arnit_0445, Arnit_0674, Arnit_2994), as in step 9 of module M00009.
8. (S)-Malate => Oxaloacetate. Reaction R00342 (Arnit_1922), as in step 10 of module M00009. Alternatively: Reaction R00361 (Arnit_0766), as in step 10 of module M00009.

Serine biosynthesis, glycerate-3P => serine (module M00020, partly present)
1. 3-Phospho-D-glycerate => 3-Phosphonooxypyruvate. 3-Phospho-D-glycerate + NAD+ <=> 3-Phosphonooxypyruvate + NADH + H+ (R01513, EC 1.1.1.95). Catalysed by D-3-phosphoglycerate dehydrogenase / 2-oxoglutarate reductase: Arnit_0487, Arnit_1196.
2. 3-Phosphonooxypyruvate => O-Phospho-L-serine. Reaction R04173. No gene is listed for this step.
3. O-Phospho-L-serine => L-Serine. O-Phospho-L-serine + H2O <=> L-Serine + Orthophosphate (R00582, EC 3.1.3.3). Catalysed by phosphoserine phosphatase: Arnit_2858.

Further reactions
Acetyl-CoA => Malonyl-CoA. ATP + Acetyl-CoA + HCO3- <=> ADP + Orthophosphate + Malonyl-CoA (R00742, EC 6.4.1.2). Catalysed by acetyl-CoA carboxylase, biotin carboxylase subunit: Arnit_0133; acetyl-CoA carboxylase carboxyl transferase subunit alpha: Arnit_0494; acetyl-CoA carboxylase carboxyl transferase subunit beta: Arnit_0702; acetyl-CoA carboxylase biotin carboxyl carrier protein: Arnit_0132.
3-Hydroxypropionyl-CoA => Propenoyl-CoA. 3-Hydroxypropionyl-CoA <=> Propenoyl-CoA + H2O (R03045, EC 4.2.1.17). Catalysed by 3-hydroxyacyl-CoA dehydrogenase / enoyl-CoA hydratase / 3-hydroxybutyryl-CoA epimerase: Arnit_1347.
L-erythro-3-Methylmalyl-CoA <=> 2-Methylfumaryl-CoA. L-erythro-3-Methylmalyl-CoA <=> 2-Methylfumaryl-CoA + H2O (R05076, EC 4.2.1.148). Catalysed by 2-methylfumaryl-CoA hydratase: Arnit_2997.
Crotonoyl-CoA <=> (S)-3-Hydroxybutanoyl-CoA. (S)-3-Hydroxybutanoyl-CoA <=> Crotonoyl-CoA + H2O (R03026, EC 4.2.1.17). Catalysed by 3-hydroxyacyl-CoA dehydrogenase / enoyl-CoA hydratase / 3-hydroxybutyryl-CoA epimerase: Arnit_1347.
(S)-3-Hydroxybutanoyl-CoA <=> Acetoacetyl-CoA. (S)-3-Hydroxybutanoyl-CoA + NAD+ <=> Acetoacetyl-CoA + NADH + H+ (R01975, EC 1.1.1.35). Catalysed by 3-hydroxyacyl-CoA dehydrogenase / enoyl-CoA hydratase / 3-hydroxybutyryl-CoA epimerase: Arnit_1347.
Acetoacetyl-CoA <=> Acetyl-CoA. 2 Acetyl-CoA <=> CoA + Acetoacetyl-CoA (R00238, EC 2.3.1.16, 2.3.1.9). Catalysed by acetyl-CoA C-acetyltransferase: Arnit_1348.
Pyruvate => Oxaloacetate. ATP + Pyruvate + HCO3- <=> ADP + Orthophosphate + Oxaloacetate (R00344, EC 6.4.1.1). Catalysed by pyruvate carboxylase subunit A: Arnit_2779; pyruvate carboxylase subunit B: Arnit_1713.
Hydrogen peroxide => Oxygen. 2 Hydrogen peroxide <=> Oxygen + 2 H2O (R00009, EC 1.11.1.6). Catalysed by catalase: Arnit_1251.
Glycine => L-Serine. 5,10-Methylenetetrahydrofolate + Glycine + H2O <=> Tetrahydrofolate + L-Serine (R00945, EC 2.1.2.1). Catalysed by glycine hydroxymethyltransferase: Arnit_0926.
Glycine => Ammonia. Glycine + Tetrahydrofolate + NAD+ <=> 5,10-Methylenetetrahydrofolate + Ammonia + CO2 + NADH + H+ (R01221, EC 1.4.1.27). Catalysed by dihydrolipoyl dehydrogenase: Arnit_2606.
D-Glycerate => 2-Phospho-D-glycerate. D-Glycerate + ATP <=> 2-Phospho-D-glycerate + ADP (R08572, EC 2.7.1.165). Catalysed by glycerate 2-kinase: Arnit_0210.
Acetate => Acetyl-CoA. ATP + Acetate + CoA <=> AMP + Diphosphate + Acetyl-CoA (R00235, EC 6.2.1.1). Catalysed by acetyl-CoA synthetase: Arnit_2998.
CO2 => Formate. CO2 + Hydrogen <=> Formate (R12754, EC 1.17.98.5). Catalysed by formate dehydrogenase (hydrogenase) / hydrogen-dependent carbon dioxide reductase: Arnit_0966, Arnit_0973.
Formate + Tetrahydrofolate => 10-Formyltetrahydrofolate. Tetrahydrofolate + Formate + ATP <=> ADP + Orthophosphate + 10-Formyltetrahydrofolate (R00943, EC 6.3.4.3). Catalysed by formate--tetrahydrofolate ligase: Arnit_1014.
10-Formyltetrahydrofolate => 5,10-Methenyltetrahydrofolate. 5,10-Methenyltetrahydrofolate + H2O <=> 10-Formyltetrahydrofolate + H+ (R01655, EC 3.5.4.9). Catalysed by methylenetetrahydrofolate dehydrogenase (NADP+) / methenyltetrahydrofolate cyclohydrolase: Arnit_0909.
5,10-Methenyltetrahydrofolate => 5,10-Methylenetetrahydrofolate. 5,10-Methylenetetrahydrofolate + NADP+ <=> 5,10-Methenyltetrahydrofolate + NADPH (R01220, EC 1.5.1.5). Catalysed by methylenetetrahydrofolate dehydrogenase (NADP+) / methenyltetrahydrofolate cyclohydrolase: Arnit_0909.
Oxaloacetate => Phosphoenolpyruvate. ATP + Oxaloacetate <=> ADP + Phosphoenolpyruvate + CO2 (R00341, EC 4.1.1.49). Catalysed by phosphoenolpyruvate carboxykinase (ATP): Arnit_1711.
(S)-Malate <=> Pyruvate + CO2. (S)-Malate + NADP+ <=> Pyruvate + CO2 + NADPH + H+ (R00216, EC 1.1.1.40). Catalysed by malate dehydrogenase (oxaloacetate-decarboxylating)(NADP+): Arnit_1863.
Dihydrolipoylprotein => Lipoylprotein. Dihydrolipoylprotein + NAD+ <=> Lipoylprotein + NADH + H+ (R03815, EC 1.8.1.4). Catalysed by dihydrolipoyl dehydrogenase: Arnit_2606.
D-Ribose 5-phosphate <=> 5-Phospho-alpha-D-ribose 1-diphosphate. ATP + D-Ribose 5-phosphate <=> AMP + 5-Phospho-alpha-D-ribose 1-diphosphate (R01049, EC 2.7.6.1). Catalysed by ribose-phosphate pyrophosphokinase: Arnit_0746.
L-Glutamate => L-threo-3-Methylaspartate. L-threo-3-Methylaspartate <=> L-Glutamate (R00262, EC 5.4.99.1). Catalysed by methylaspartate mutase sigma subunit: Arnit_1894; methylaspartate mutase epsilon subunit: Arnit_1895.
Crotonoyl-CoA => Butanoyl-CoA. Butanoyl-CoA + NADP+ <=> Crotonoyl-CoA + NADPH + H+ (R09738, EC 1.3.1.86). Catalysed by crotonyl-CoA reductase: Arnit_2215.
2-Oxoglutarate => Succinyl-CoA. 2-Oxoglutarate + CoA + NAD+ <=> Succinyl-CoA + CO2 + NADH + H+ (R08549, EC 1.2.1.105). Catalysed by dihydrolipoyl dehydrogenase: Arnit_2606.
alpha-D-Glucose 6-phosphate <=> beta-D-Fructose 6-phosphate (R02740, EC 5.3.1.9). Catalysed by glucose-6-phosphate isomerase: Arnit_0219, Arnit_0364.
L-Serine => Ammonia + Pyruvate. L-Serine <=> Pyruvate + Ammonia (R00220, EC 4.3.1.19). Catalysed by threonine dehydratase: Arnit_0515.
Formate => CO2. Formate + NAD+ <=> H+ + CO2 + NADH (R00519, EC 1.17.1.9). Catalysed by formate dehydrogenase major subunit: Arnit_0965, Arnit_0972, Arnit_2815; formate dehydrogenase iron-sulfur subunit: Arnit_0964, Arnit_0971; formate dehydrogenase subunit gamma: Arnit_0970.

Modules complete in this genome
Cysteine biosynthesis, serine => cysteine (M00021)
Citrate cycle, first carbon oxidation, oxaloacetate => 2-oxoglutarate (M00010)
Glycolysis, core module involving three-carbon compounds (M00002)
PRPP biosynthesis, ribose-5P => PRPP (M00005)
Pentose phosphate pathway, non-oxidative phase, fructose-6P => ribose-5P (M00007)
Entner-Doudoroff pathway, glucose-6P => glyceraldehyde-3P + pyruvate (M00008)
Phosphate acetyltransferase-acetate kinase pathway, acetyl-CoA => acetate (M00579)
Pyruvate oxidation, pyruvate => acetyl-CoA (M00307)
